Biosynthesis of secondary metabolites - Ehrlichia muris
KEGG pathway emr01110
Organism: Ehrlichia muris (Prokaryotes > Bacteria > Alphaproteobacteria > Ehrlichia)
Genes are placed on KEGG's reference pathway by orthology. The organism may not use every step.
Class: Pathway map

[Riboflavin biosynthesis, plants and bacteria, GTP => riboflavin/FMN/FAD (module M00125, partly present)]
(1) GTP <=> 2,5-Diamino-6-(5-phospho-D-ribosylamino)pyrimidin-4(3H)-one. GTP + 4 H2O <=> Formate + 2,5-Diamino-6-(5-phospho-D-ribosylamino)pyrimidin-4(3H)-one + 2 Orthophosphate (R00425, EC 3.5.4.25). Catalysed by GTP cyclohydrolase II: EMUR_00065.
(2) 2,5-Diamino-6-(5-phospho-D-ribosylamino)pyrimidin-4(3H)-one <=> 5-Amino-6-(5'-phosphoribosylamino)uracil. 2,5-Diamino-6-(5-phospho-D-ribosylamino)pyrimidin-4(3H)-one + H2O <=> 5-Amino-6-(5'-phosphoribosylamino)uracil + Ammonia (R03459, EC 3.5.4.26). Catalysed by diaminohydroxyphosphoribosylaminopyrimidine deaminase / 5-amino-6-(5-phosphoribosylamino)uracil reductase: EMUR_00515.
(3) 5-Amino-6-(5'-phosphoribosylamino)uracil <=> 5-Amino-6-(5'-phospho-D-ribitylamino)uracil. 5-Amino-6-(5'-phospho-D-ribitylamino)uracil + NADP+ <=> 5-Amino-6-(5'-phosphoribosylamino)uracil + NADPH + H+ (R03458, EC 1.1.1.193). Catalysed by diaminohydroxyphosphoribosylaminopyrimidine deaminase / 5-amino-6-(5-phosphoribosylamino)uracil reductase: EMUR_00515.
(4) 5-Amino-6-(5'-phospho-D-ribitylamino)uracil <=> 5-Amino-6-(1-D-ribitylamino)uracil. Reaction R07280. No gene is listed for this step.
(5) New starting compound: D-Ribulose 5-phosphate <=> L-3,4-Dihydroxybutan-2-one 4-phosphate. D-Ribulose 5-phosphate <=> L-3,4-Dihydroxybutan-2-one 4-phosphate + Formate (R07281, EC 4.1.99.12). Catalysed by 3,4-dihydroxy 2-butanone 4-phosphate synthase: EMUR_00345.
(6) 5-Amino-6-(1-D-ribitylamino)uracil + L-3,4-Dihydroxybutan-2-one 4-phosphate <=> 6,7-Dimethyl-8-(D-ribityl)lumazine. 5-Amino-6-(1-D-ribitylamino)uracil + L-3,4-Dihydroxybutan-2-one 4-phosphate <=> 6,7-Dimethyl-8-(D-ribityl)lumazine + 2 H2O + Orthophosphate (R04457, EC 2.5.1.78). Catalysed by 6,7-dimethyl-8-ribityllumazine synthase: EMUR_01515.
(7) 6,7-Dimethyl-8-(D-ribityl)lumazine <=> Riboflavin. 2 6,7-Dimethyl-8-(D-ribityl)lumazine <=> Riboflavin + 5-Amino-6-(1-D-ribitylamino)uracil (R00066, EC 2.5.1.9). Catalysed by riboflavin synthase: EMUR_03915.
(8) Riboflavin <=> FMN. ATP + Riboflavin <=> ADP + FMN (R00549, EC 2.7.1.26). Catalysed by riboflavin kinase / FMN adenylyltransferase: EMUR_04325.
(9) FMN <=> FAD. ATP + FMN <=> Diphosphate + FAD (R00161, EC 2.7.7.2). Catalysed by riboflavin kinase / FMN adenylyltransferase: EMUR_04325.

[Lysine biosynthesis, DAP aminotransferase pathway, aspartate => lysine (module M00527, partly present)]
(1) L-Aspartate <=> 4-Phospho-L-aspartate. ATP + L-Aspartate <=> ADP + 4-Phospho-L-aspartate (R00480, EC 2.7.2.4). Catalysed by aspartate kinase: EMUR_04105.
(2) 4-Phospho-L-aspartate <=> L-Aspartate 4-semialdehyde. L-Aspartate 4-semialdehyde + Orthophosphate + NADP+ <=> 4-Phospho-L-aspartate + NADPH + H+ (R02291, EC 1.2.1.11). Catalysed by aspartate-semialdehyde dehydrogenase: EMUR_04775.
(3) L-Aspartate 4-semialdehyde <=> (2S,4S)-4-Hydroxy-2,3,4,5-tetrahydrodipicolinate. L-Aspartate 4-semialdehyde + Pyruvate <=> (2S,4S)-4-Hydroxy-2,3,4,5-tetrahydrodipicolinate + H2O (R10147, EC 4.3.3.7). Catalysed by 4-hydroxy-tetrahydrodipicolinate synthase: EMUR_01315.
(4) (2S,4S)-4-Hydroxy-2,3,4,5-tetrahydrodipicolinate <=> 2,3,4,5-Tetrahydrodipicolinate. 2,3,4,5-Tetrahydrodipicolinate + NAD+ + H2O <=> (2S,4S)-4-Hydroxy-2,3,4,5-tetrahydrodipicolinate + NADH + H+ (R04198, EC 1.17.1.8). Catalysed by 4-hydroxy-tetrahydrodipicolinate reductase: EMUR_03055. Alternatively: 2,3,4,5-Tetrahydrodipicolinate + NADP+ + H2O <=> (2S,4S)-4-Hydroxy-2,3,4,5-tetrahydrodipicolinate + NADPH + H+ (R04199, EC 1.17.1.8). Catalysed by 4-hydroxy-tetrahydrodipicolinate reductase: EMUR_03055.
(5) 2,3,4,5-Tetrahydrodipicolinate <=> LL-2,6-Diaminoheptanedioate. Reaction R07613. No gene is listed for this step.
(6) LL-2,6-Diaminoheptanedioate <=> meso-2,6-Diaminoheptanedioate (R02735, EC 5.1.1.7). Catalysed by diaminopimelate epimerase: EMUR_00085.
(7) meso-2,6-Diaminoheptanedioate <=> L-Lysine. meso-2,6-Diaminoheptanedioate <=> L-Lysine + CO2 (R00451, EC 4.1.1.20). Catalysed by diaminopimelate decarboxylase: EMUR_02845.

[Heme biosynthesis, plants and bacteria, glutamate => heme (module M00121, partly present)]
(1) L-Glutamate <=> L-Glutamyl-tRNA(Glu). tRNA(Glu) + L-Glutamate + ATP <=> L-Glutamyl-tRNA(Glu) + Diphosphate + AMP (R05578, EC 6.1.1.17). Catalysed by glutamyl-tRNA synthetase: EMUR_02295, EMUR_04045.
(2) L-Glutamyl-tRNA(Glu) <=> (S)-4-Amino-5-oxopentanoate. Reaction R04109. No gene is listed for this step.
(3) (S)-4-Amino-5-oxopentanoate <=> 5-Aminolevulinate. Reaction R02272. No gene is listed for this step.
(4) 5-Aminolevulinate <=> Porphobilinogen. 2 5-Aminolevulinate <=> Porphobilinogen + 2 H2O (R00036, EC 4.2.1.24). Catalysed by porphobilinogen synthase: EMUR_01350.
(5) Porphobilinogen <=> Hydroxymethylbilane. 4 Porphobilinogen + H2O <=> Hydroxymethylbilane + 4 Ammonia (R00084, EC 2.5.1.61). Catalysed by hydroxymethylbilane synthase: EMUR_01865.
(6) Hydroxymethylbilane <=> Uroporphyrinogen III. Hydroxymethylbilane <=> Uroporphyrinogen III + H2O (R03165, EC 4.2.1.75). Catalysed by uroporphyrinogen-III synthase: EMUR_02865.
(7) Uroporphyrinogen III <=> Coproporphyrinogen III. Uroporphyrinogen III <=> Coproporphyrinogen III + 4 CO2 (R03197, EC 4.1.1.37). Catalysed by uroporphyrinogen decarboxylase: EMUR_04840.
(8) Coproporphyrinogen III <=> Protoporphyrinogen IX. Coproporphyrinogen III + Oxygen <=> Protoporphyrinogen IX + 2 CO2 + 2 H2O (R03220, EC 1.3.3.3). Catalysed by coproporphyrinogen III oxidase: EMUR_02360.
(9) Protoporphyrinogen IX => Protoporphyrin. Protoporphyrinogen IX + 3 Acceptor <=> Protoporphyrin + 3 Reduced acceptor (R12605, EC 1.3.99.-). Catalysed by protoporphyrinogen IX oxidase: EMUR_00415.
(10) Protoporphyrin <=> Heme. Protoporphyrin + Fe2+ <=> Heme + 2 H+ (R00310, EC 4.98.1.1). Catalysed by protoporphyrin/coproporphyrin ferrochelatase: EMUR_03275.

[C5 isoprenoid biosynthesis, non-mevalonate pathway (module M00096, partly present)]
(1) D-Glyceraldehyde 3-phosphate + Pyruvate <=> 1-Deoxy-D-xylulose 5-phosphate. Reaction R05636. No gene is listed for this step.
(2) 1-Deoxy-D-xylulose 5-phosphate <=> 2-C-Methyl-D-erythritol 4-phosphate. 2-C-Methyl-D-erythritol 4-phosphate + NADP+ <=> 1-Deoxy-D-xylulose 5-phosphate + NADPH + H+ (R05688, EC 1.1.1.267). Catalysed by 1-deoxy-D-xylulose-5-phosphate reductoisomerase: EMUR_02490.
(3) 2-C-Methyl-D-erythritol 4-phosphate <=> 4-(Cytidine 5'-diphospho)-2-C-methyl-D-erythritol. 2-C-Methyl-D-erythritol 4-phosphate + CTP <=> 4-(Cytidine 5'-diphospho)-2-C-methyl-D-erythritol + Diphosphate (R05633, EC 2.7.7.60). Catalysed by 2-C-methyl-D-erythritol 4-phosphate cytidylyltransferase: EMUR_00455.
(4) 4-(Cytidine 5'-diphospho)-2-C-methyl-D-erythritol <=> 2-Phospho-4-(cytidine 5'-diphospho)-2-C-methyl-D-erythritol. 4-(Cytidine 5'-diphospho)-2-C-methyl-D-erythritol + ATP <=> 2-Phospho-4-(cytidine 5'-diphospho)-2-C-methyl-D-erythritol + ADP (R05634, EC 2.7.1.148). Catalysed by 4-diphosphocytidyl-2-C-methyl-D-erythritol kinase: EMUR_01630.
(5) 2-Phospho-4-(cytidine 5'-diphospho)-2-C-methyl-D-erythritol <=> 2-C-Methyl-D-erythritol 2,4-cyclodiphosphate. 2-Phospho-4-(cytidine 5'-diphospho)-2-C-methyl-D-erythritol <=> 2-C-Methyl-D-erythritol 2,4-cyclodiphosphate + CMP (R05637, EC 4.6.1.12). Catalysed by 2-C-methyl-D-erythritol 2,4-cyclodiphosphate synthase: EMUR_00450.
(6) 2-C-Methyl-D-erythritol 2,4-cyclodiphosphate <=> 1-Hydroxy-2-methyl-2-butenyl 4-diphosphate. 2-C-Methyl-D-erythritol 2,4-cyclodiphosphate + 2 Reduced ferredoxin <=> 1-Hydroxy-2-methyl-2-butenyl 4-diphosphate + H2O + 2 Oxidized ferredoxin (R08689, EC 1.17.7.1). Catalysed by (E)-4-hydroxy-3-methylbut-2-enyl-diphosphate synthase: ispG (EMUR_02480). Alternatively: 1-Hydroxy-2-methyl-2-butenyl 4-diphosphate + H2O + Oxidized flavodoxin <=> 2-C-Methyl-D-erythritol 2,4-cyclodiphosphate + Reduced flavodoxin (R10859, EC 1.17.7.3). Catalysed by (E)-4-hydroxy-3-methylbut-2-enyl-diphosphate synthase: ispG.
(7) 1-Hydroxy-2-methyl-2-butenyl 4-diphosphate <=> Isopentenyl diphosphate. 1-Hydroxy-2-methyl-2-butenyl 4-diphosphate + 2 Reduced ferredoxin + 2 H+ <=> Isopentenyl diphosphate + 2 Oxidized ferredoxin + H2O (R05884, EC 1.17.7.4). Catalysed by 4-hydroxy-3-methylbut-2-en-1-yl diphosphate reductase: EMUR_02760.
(8) Isopentenyl diphosphate <=> Dimethylallyl diphosphate. Reaction R01123. No gene is listed for this step.

[Ubiquinone biosynthesis, prokaryotes, chorismate (+ polyprenyl-PP) => ubiquinol (module M00117, partly present)]
(1) Chorismate <=> 4-Hydroxybenzoate. Reaction R01302. No gene is listed for this step.
(2) 4-Hydroxybenzoate + all-trans-Polyprenyl diphosphate <=> 4-Hydroxy-3-polyprenylbenzoate. all-trans-Polyprenyl diphosphate + 4-Hydroxybenzoate <=> 4-Hydroxy-3-polyprenylbenzoate + Diphosphate (R05000, EC 2.5.1.39). Catalysed by 4-hydroxybenzoate polyprenyltransferase: EMUR_03065.
(3) 4-Hydroxy-3-polyprenylbenzoate <=> 2-Polyprenylphenol. Reaction R04985. No gene is listed for this step.
(4) 2-Polyprenylphenol <=> 2-Polyprenyl-6-hydroxyphenol. Reaction R08768. No gene is listed for this step.
(5) 2-Polyprenyl-6-hydroxyphenol <=> 2-Polyprenyl-6-methoxyphenol. 2-Polyprenyl-6-hydroxyphenol + S-Adenosyl-L-methionine <=> 2-Polyprenyl-6-methoxyphenol + S-Adenosyl-L-homocysteine (R08769, EC 2.1.1.222). Catalysed by 2-polyprenyl-6-hydroxyphenyl methylase / 3-demethylubiquinone-9 3-methyltransferase: EMUR_02175.
(6) 2-Polyprenyl-6-methoxyphenol <=> 2-Methoxy-6-all-trans-polyprenyl-1,4-benzoquinol. 2-Polyprenyl-6-methoxyphenol + Oxygen <=> 2-Methoxy-6-all-trans-polyprenyl-1,4-benzoquinol + H2O (R12658, EC 1.14.13.-). Catalysed by 2-octaprenyl-6-methoxyphenol hydroxylase: EMUR_04790.
(7) 2-Methoxy-6-all-trans-polyprenyl-1,4-benzoquinol <=> 5-Methoxy-2-methyl-3-(all-trans-polyprenyl)benzene-1,4-diol. S-Adenosyl-L-methionine + 2-Methoxy-6-all-trans-polyprenyl-1,4-benzoquinol <=> S-Adenosyl-L-homocysteine + 5-Methoxy-2-methyl-3-(all-trans-polyprenyl)benzene-1,4-diol (R09737, EC 2.1.1.201). Catalysed by demethylmenaquinone methyltransferase / 2-methoxy-6-polyprenyl-1,4-benzoquinol methylase: EMUR_04095.
(8) 5-Methoxy-2-methyl-3-(all-trans-polyprenyl)benzene-1,4-diol <=> 3-Demethylubiquinol. 5-Methoxy-2-methyl-3-(all-trans-polyprenyl)benzene-1,4-diol + Reduced acceptor + Oxygen <=> 3-Demethylubiquinol + Acceptor + H2O (R12067, EC 1.14.99.60). Catalysed by 3-demethoxyubiquinol 3-hydroxylase: EMUR_01130.
(9) 3-Demethylubiquinol <=> Ubiquinol. S-Adenosyl-L-methionine + 3-Demethylubiquinol <=> S-Adenosyl-L-homocysteine + Ubiquinol (R12657, EC 2.1.1.64). Catalysed by 2-polyprenyl-6-hydroxyphenyl methylase / 3-demethylubiquinone-9 3-methyltransferase: EMUR_02175.

[Ornithine-ammonia cycle (module M00978, partly present)]
(1) Ammonia <=> L-Glutamine. ATP + L-Glutamate + Ammonia <=> ADP + Orthophosphate + L-Glutamine (R00253, EC 6.3.1.2). Catalysed by glutamine synthetase: glnA (EMUR_00225), EMUR_00695.
(2) L-Glutamine <=> Carbamoyl phosphate. 2 ATP + L-Glutamine + HCO3- + H2O <=> 2 ADP + Orthophosphate + L-Glutamate + Carbamoyl phosphate (R00575, EC 6.3.5.5). Catalysed by carbamoyl-phosphate synthase large subunit: EMUR_03335; carbamoyl-phosphate synthase small subunit: EMUR_02755.
(3) Carbamoyl phosphate <=> L-Citrulline. Carbamoyl phosphate + L-Ornithine <=> Orthophosphate + L-Citrulline (R01398, EC 2.1.3.3). Catalysed by ornithine carbamoyltransferase: EMUR_00185.
(4) L-Citrulline <=> N-(L-Arginino)succinate. ATP + L-Citrulline + L-Aspartate <=> AMP + Diphosphate + N-(L-Arginino)succinate (R01954, EC 6.3.4.5). Catalysed by argininosuccinate synthase: EMUR_01940.
(5) N-(L-Arginino)succinate <=> L-Arginine. N-(L-Arginino)succinate <=> Fumarate + L-Arginine (R01086, EC 4.3.2.1). Catalysed by argininosuccinate lyase: EMUR_00885.
(6) L-Arginine <=> CO2 + Ammonia. Reaction R13308. No gene is listed for this step.

[Glyoxylate cycle (module M00012, partly present)]
(1) Acetyl-CoA + Oxaloacetate <=> Citrate. Citrate + CoA <=> Acetyl-CoA + H2O + Oxaloacetate (R00351, EC 2.3.3.1). Catalysed by citrate synthase: gltA (EMUR_00290).
(2) Citrate <=> cis-Aconitate. Citrate <=> cis-Aconitate + H2O (R01325, EC 4.2.1.3). Catalysed by aconitate hydratase: acnA (EMUR_04210).
(3) cis-Aconitate <=> Isocitrate. Isocitrate <=> cis-Aconitate + H2O (R01900, EC 4.2.1.3). Catalysed by aconitate hydratase: acnA.
(4) Isocitrate <=> Glyoxylate. Reaction R00479. No gene is listed for this step.
(5) Acetyl-CoA + Glyoxylate => (S)-Malate. Reaction R00472 or R00473 then R10612. No gene is listed for this step.
(6) (S)-Malate <=> Oxaloacetate. (S)-Malate + NAD+ <=> Oxaloacetate + NADH + H+ (R00342, EC 1.1.1.37). Catalysed by malate dehydrogenase: EMUR_02160.

[C10-C20 isoprenoid biosynthesis, bacteria (module M00364, partly present)]
(1) Dimethylallyl diphosphate + Isopentenyl diphosphate <=> Geranyl diphosphate. Dimethylallyl diphosphate + Isopentenyl diphosphate <=> Diphosphate + Geranyl diphosphate (R01658, EC 2.5.1.1). Catalysed by farnesyl diphosphate synthase: EMUR_02985.
(2) Geranyl diphosphate + Isopentenyl diphosphate <=> trans,trans-Farnesyl diphosphate. Geranyl diphosphate + Isopentenyl diphosphate <=> Diphosphate + trans,trans-Farnesyl diphosphate (R02003, EC 2.5.1.10). Catalysed by farnesyl diphosphate synthase: EMUR_02985.
(3) trans,trans-Farnesyl diphosphate + Isopentenyl diphosphate <=> Geranylgeranyl diphosphate. Reaction R02061. No gene is listed for this step.

[Further reactions]
- 2-Phosphoglycolate <=> Glycolate. 2-Phosphoglycolate + H2O <=> Glycolate + Orthophosphate (R01334, EC 3.1.3.18). Catalysed by phosphoglycolate phosphatase: EMUR_03525.
- Glycine <=> L-Serine. 5,10-Methylenetetrahydrofolate + Glycine + H2O <=> Tetrahydrofolate + L-Serine (R00945, EC 2.1.2.1). Catalysed by glycine hydroxymethyltransferase: EMUR_03630.
- Glycine <=> Ammonia. Glycine + Tetrahydrofolate + NAD+ <=> 5,10-Methylenetetrahydrofolate + Ammonia + CO2 + NADH + H+ (R01221, EC 1.4.1.27). Catalysed by dihydrolipoyl dehydrogenase: EMUR_00665, EMUR_02730.
- Demethylmenaquinol <=> Menaquinol. Demethylmenaquinol + S-Adenosyl-L-methionine <=> Menaquinol + S-Adenosyl-L-homocysteine (R09736, EC 2.1.1.163). Catalysed by demethylmenaquinone methyltransferase / 2-methoxy-6-polyprenyl-1,4-benzoquinol methylase: EMUR_04095.
- Glycine <=> 5-Aminolevulinate. Succinyl-CoA + Glycine <=> 5-Aminolevulinate + CoA + CO2 (R00830, EC 2.3.1.37). Catalysed by 5-aminolevulinate synthase: EMUR_00240.
- Anthraniloyl-CoA <=> 2-Methylquinolin-4-ol. Anthraniloyl-CoA + 2 Malonyl-CoA <=> 2-Methylquinolin-4-ol + 3 CO2 + 3 CoA (R12049, EC 2.3.1.-). Catalysed by acyl carrier protein: EMUR_01095.
- L-Methionine <=> S-Adenosyl-L-methionine. Orthophosphate + Diphosphate + S-Adenosyl-L-methionine <=> ATP + L-Methionine + H2O (R00177, EC 2.5.1.6). Catalysed by S-adenosylmethionine synthetase: EMUR_04780.
- Shikimate 3-phosphate <=> 5-O-(1-Carboxyvinyl)-3-phosphoshikimate. Phosphoenolpyruvate + Shikimate 3-phosphate <=> Orthophosphate + 5-O-(1-Carboxyvinyl)-3-phosphoshikimate (R03460, EC 2.5.1.19). Catalysed by 3-phosphoshikimate 1-carboxyvinyltransferase: EMUR_00925.
- Phenylpyruvate <=> L-Phenylalanine. L-Phenylalanine + 2-Oxoglutarate <=> Phenylpyruvate + L-Glutamate (R00694, EC 2.6.1.1). Catalysed by aspartate aminotransferase: EMUR_01720.
- L-Glutamate + L-Cysteine => gamma-L-Glutamyl-L-cysteine. ATP + L-Glutamate + L-Cysteine <=> ADP + Orthophosphate + gamma-L-Glutamyl-L-cysteine (R00894, EC 6.3.2.2). Catalysed by glutamate---cysteine ligase: EMUR_00295.
- trans,trans-Farnesyl diphosphate <=> all-trans-Octaprenyl diphosphate. trans,trans-Farnesyl diphosphate + 5 Isopentenyl diphosphate <=> all-trans-Octaprenyl diphosphate + 5 Diphosphate (R09248, EC 2.5.1.90). Catalysed by octaprenyl-diphosphate synthase: EMUR_00220.
- Acyl-carrier protein + Malonyl-CoA <=> Malonyl-[acyl-carrier protein]. Malonyl-CoA + Acyl-carrier protein <=> CoA + Malonyl-[acyl-carrier protein] (R01626, EC 2.3.1.39). Catalysed by [acyl-carrier-protein] S-malonyltransferase: EMUR_03955.
- Malonyl-CoA <=> Dodecanoyl-[acyl-carrier protein]. Malonyl-CoA + Acetyl-CoA <=> Dodecanoyl-[acyl-carrier protein] (R11671). Catalysed by 3-oxoacyl-[acyl-carrier protein] reductase: EMUR_01980, EMUR_02030; enoyl-[acyl-carrier protein] reductase I: EMUR_01390; [acyl-carrier-protein] S-malonyltransferase: EMUR_03955.
- L-Aspartate <=> Oxaloacetate. L-Aspartate + 2-Oxoglutarate <=> Oxaloacetate + L-Glutamate (R00355, EC 2.6.1.1). Catalysed by aspartate aminotransferase: EMUR_01720.
- Glycerone phosphate <=> sn-Glycerol 1-phosphate. sn-Glycerol 1-phosphate + NAD+ <=> Glycerone phosphate + NADH + H+ (R05679, EC 1.1.1.261). Catalysed by glycerol-1-phosphate dehydrogenase [NAD(P)+]: EMUR_04420.
- Glycerone phosphate <=> sn-Glycerol 1-phosphate. sn-Glycerol 1-phosphate + NADP+ <=> Glycerone phosphate + NADPH + H+ (R05680, EC 1.1.1.261). Catalysed by glycerol-1-phosphate dehydrogenase [NAD(P)+]: EMUR_04420.
- Pyruvate <=> Acetyl-CoA. Pyruvate + CoA + NAD+ <=> Acetyl-CoA + CO2 + NADH + H+ (R00209, EC 1.2.1.104). Catalysed by pyruvate dehydrogenase E1 component subunit alpha: EMUR_03990; pyruvate dehydrogenase E1 component subunit beta: EMUR_00425; dihydrolipoyl dehydrogenase: EMUR_00665, EMUR_02730; pyruvate dehydrogenase E2 component (dihydrolipoyllysine-residue acetyltransferase): EMUR_00270.
- L-Tyrosine <=> 3-(4-Hydroxyphenyl)pyruvate. L-Tyrosine + 2-Oxoglutarate <=> 3-(4-Hydroxyphenyl)pyruvate + L-Glutamate (R00734, EC 2.6.1.1). Catalysed by aspartate aminotransferase: EMUR_01720.
- Dimethylallyl diphosphate <=> tRNA containing 6-isopentenyladenosine. Dimethylallyl diphosphate + tRNA adenine <=> Diphosphate + tRNA containing 6-isopentenyladenosine (R01122, EC 2.5.1.75). Catalysed by tRNA dimethylallyltransferase: EMUR_02365.
- Dimethylallyl diphosphate <=> 1-Hydroxy-2-methyl-2-butenyl 4-diphosphate. Dimethylallyl diphosphate + 2 Oxidized ferredoxin + H2O <=> 1-Hydroxy-2-methyl-2-butenyl 4-diphosphate + 2 Reduced ferredoxin + 2 H+ (R08210, EC 1.17.7.4). Catalysed by 4-hydroxy-3-methylbut-2-en-1-yl diphosphate reductase: EMUR_02760.
- 2-Oxoglutarate <=> Succinyl-CoA. 2-Oxoglutarate + CoA + NAD+ <=> Succinyl-CoA + CO2 + NADH + H+ (R08549, EC 1.2.1.105). Catalysed by 2-oxoglutarate dehydrogenase E1 component: sucA (EMUR_01300); dihydrolipoyl dehydrogenase: EMUR_00665, EMUR_02730; 2-oxoglutarate dehydrogenase E2 component (dihydrolipoamide succinyltransferase): EMUR_04345.
- L-Glutamate <=> N-Acetyl-L-glutamate. Acetyl-CoA + L-Glutamate <=> CoA + N-Acetyl-L-glutamate (R00259, EC 2.3.1.1). Catalysed by glutamate N-acetyltransferase / amino-acid N-acetyltransferase: EMUR_01955, EMUR_02005.
- N-Acetyl-L-glutamate <=> N-Acetyl-L-glutamate 5-phosphate. ATP + N-Acetyl-L-glutamate <=> ADP + N-Acetyl-L-glutamate 5-phosphate (R02649, EC 2.7.2.8). Catalysed by acetylglutamate kinase: EMUR_02350.
- Uroporphyrinogen I <=> Coproporphyrinogen I. Uroporphyrinogen I <=> Coproporphyrinogen I + 4 CO2 (R04972, EC 4.1.1.37). Catalysed by uroporphyrinogen decarboxylase: EMUR_04840.
- Heme <=> Heme O. Heme + H2O + trans,trans-Farnesyl diphosphate <=> Heme O + Diphosphate (R07411, EC 2.5.1.141). Catalysed by heme o synthase: EMUR_04120.
- 3-Phospho-D-glycerate <=> 3-Phospho-D-glyceroyl phosphate. ATP + 3-Phospho-D-glycerate <=> ADP + 3-Phospho-D-glyceroyl phosphate (R01512, EC 2.7.2.3). Catalysed by phosphoglycerate kinase: EMUR_00095.
- 2-Phospho-D-glycerate <=> Phosphoenolpyruvate. 2-Phospho-D-glycerate <=> Phosphoenolpyruvate + H2O (R00658, EC 4.2.1.11). Catalysed by enolase 1/2/3: eno (EMUR_02570).
- 2-Phospho-D-glycerate <=> 3-Phospho-D-glycerate (R01518, EC 5.4.2.12). Catalysed by 2,3-bisphosphoglycerate-independent phosphoglycerate mutase: EMUR_02745.
- Ammonia <=> L-Glutamine. L-Glutamine + H2O <=> L-Glutamate + Ammonia (R00256, EC 3.5.1.2, 6.3.5.5). Catalysed by carbamoyl-phosphate synthase large subunit: EMUR_03335; carbamoyl-phosphate synthase small subunit: EMUR_02755; phosphoribosylformylglycinamidine synthase subunit PurQ / glutaminase: EMUR_03405.
- L-Proline <=> (S)-1-Pyrroline-5-carboxylate. L-Proline + NAD+ <=> (S)-1-Pyrroline-5-carboxylate + NADH + H+ (R01248, EC 1.5.1.2). Catalysed by pyrroline-5-carboxylate reductase: EMUR_04760.
- L-Proline <=> (S)-1-Pyrroline-5-carboxylate. L-Proline + NADP+ <=> (S)-1-Pyrroline-5-carboxylate + NADPH + H+ (R01251, EC 1.5.1.2). Catalysed by pyrroline-5-carboxylate reductase: EMUR_04760.
- L-Proline <=> (S)-1-Pyrroline-5-carboxylate. L-Proline + Quinone <=> (S)-1-Pyrroline-5-carboxylate + Hydroquinone (R01253, EC 1.5.5.2). Catalysed by RHH-type transcriptional regulator, proline utilization regulon repressor / proline dehydrogenase / delta 1-pyrroline-5-carboxylate dehydrogenase: EMUR_01985, EMUR_02035.
- CDP-diacylglycerol <=> Phosphatidylserine. CDP-diacylglycerol + L-Serine <=> CMP + Phosphatidylserine (R01800, EC 2.7.8.8). Catalysed by CDP-diacylglycerol---serine O-phosphatidyltransferase: EMUR_01530.
- Phosphatidylserine <=> Phosphatidylethanolamine. Phosphatidylserine <=> Phosphatidylethanolamine + CO2 (R02055, EC 4.1.1.65). Catalysed by phosphatidylserine decarboxylase: EMUR_01535.
- Phosphatidate <=> CDP-diacylglycerol. CTP + Phosphatidate <=> Diphosphate + CDP-diacylglycerol (R01799, EC 2.7.7.41). Catalysed by phosphatidate cytidylyltransferase: EMUR_03815.
- Phosphatidate <=> 1-Acyl-sn-glycerol 3-phosphate. Phosphatidate + CoA <=> 1-Acyl-sn-glycerol 3-phosphate + Acyl-CoA (R02241, EC 2.3.1.51). Catalysed by 1-acyl-sn-glycerol-3-phosphate acyltransferase: EMUR_00165.
- ADP <=> ATP. ATP + NDP <=> ADP + Nucleoside triphosphate (R00331, EC 2.7.4.6). Catalysed by nucleoside-diphosphate kinase: ndk (EMUR_04540).
- N-Acetyl-L-glutamate 5-semialdehyde <=> N-Acetyl-L-glutamate 5-phosphate. N-Acetyl-L-glutamate 5-semialdehyde + Orthophosphate + NADP+ <=> N-Acetyl-L-glutamate 5-phosphate + NADPH + H+ (R03443, EC 1.2.1.38). Catalysed by N-acetyl-gamma-glutamyl-phosphate reductase: EMUR_04165.
- sn-Glycerol 3-phosphate <=> Glycerone phosphate. sn-Glycerol 3-phosphate + NAD+ <=> Glycerone phosphate + NADH + H+ (R00842, EC 1.1.1.94). Catalysed by glycerol-3-phosphate dehydrogenase (NAD(P)+): EMUR_03490.
- sn-Glycerol 3-phosphate <=> Glycerone phosphate. sn-Glycerol 3-phosphate + NADP+ <=> Glycerone phosphate + NADPH + H+ (R00844, EC 1.1.1.94). Catalysed by glycerol-3-phosphate dehydrogenase (NAD(P)+): EMUR_03490.
- sn-Glycerol 3-phosphate <=> 1-Acyl-sn-glycerol 3-phosphate. Acyl phosphate + sn-Glycerol 3-phosphate <=> 1-Acyl-sn-glycerol 3-phosphate + Orthophosphate (R12241, EC 2.3.1.275). Catalysed by acyl phosphate:glycerol-3-phosphate acyltransferase: EMUR_04825.
- D-Ribulose 5-phosphate <=> D-Xylulose 5-phosphate (R01529, EC 5.1.3.1). Catalysed by ribulose-phosphate 3-epimerase: EMUR_00200.
- 2-Polyprenyl-6-methoxyphenol <=> 2-Polyprenyl-6-methoxy-1,4-benzoquinone. 2-Polyprenyl-6-methoxyphenol + Oxygen <=> 2-Polyprenyl-6-methoxy-1,4-benzoquinone + H2O (R08773, EC 1.14.13.-). Catalysed by 2-octaprenyl-6-methoxyphenol hydroxylase: EMUR_04790.
- 2-Polyprenyl-6-methoxy-1,4-benzoquinone <=> 2-Polyprenyl-3-methyl-6-methoxy-1,4-benzoquinone. 2-Polyprenyl-6-methoxy-1,4-benzoquinone + S-Adenosyl-L-methionine <=> 2-Polyprenyl-3-methyl-6-methoxy-1,4-benzoquinone + S-Adenosyl-L-homocysteine (R08774). Catalysed by demethylmenaquinone methyltransferase / 2-methoxy-6-polyprenyl-1,4-benzoquinol methylase: EMUR_04095.
- 2-Polyprenyl-3-methyl-6-methoxy-1,4-benzoquinone <=> 2-Polyprenyl-3-methyl-5-hydroxy-6-methoxy-1,4-benzoquinone. 2-Polyprenyl-3-methyl-6-methoxy-1,4-benzoquinone + Reduced acceptor + Oxygen <=> 2-Polyprenyl-3-methyl-5-hydroxy-6-methoxy-1,4-benzoquinone + Acceptor + H2O (R08775, EC 1.14.13.-). Catalysed by 3-demethoxyubiquinol 3-hydroxylase: EMUR_01130.
- D-Fructose 1,6-bisphosphate <=> Glycerone phosphate + D-Glyceraldehyde 3-phosphate (R01068, EC 4.1.2.13). Catalysed by fructose-bisphosphate aldolase, class I: EMUR_00260.
- D-Glyceraldehyde 3-phosphate <=> Glycerone phosphate (R01015, EC 5.3.1.1). Catalysed by triosephosphate isomerase (TIM): EMUR_02135.
- D-Glyceraldehyde 3-phosphate <=> 3-Phospho-D-glyceroyl phosphate. D-Glyceraldehyde 3-phosphate + Orthophosphate + NAD+ <=> 3-Phospho-D-glyceroyl phosphate + NADH + H+ (R01061, EC 1.2.1.12). Catalysed by glyceraldehyde 3-phosphate dehydrogenase (phosphorylating): gapA (EMUR_04750).
- D-Glyceraldehyde 3-phosphate + D-Fructose 6-phosphate <=> D-Erythrose 4-phosphate + D-Xylulose 5-phosphate. D-Fructose 6-phosphate + D-Glyceraldehyde 3-phosphate <=> D-Erythrose 4-phosphate + D-Xylulose 5-phosphate (R01067, EC 2.2.1.1). Catalysed by transketolase: EMUR_02950.
- D-Glyceraldehyde 3-phosphate + Sedoheptulose 7-phosphate <=> D-Xylulose 5-phosphate + D-Ribose 5-phosphate. Sedoheptulose 7-phosphate + D-Glyceraldehyde 3-phosphate <=> D-Ribose 5-phosphate + D-Xylulose 5-phosphate (R01641, EC 2.2.1.1). Catalysed by transketolase: EMUR_02950.
- D-Ribose 5-phosphate <=> 5-Phospho-alpha-D-ribose 1-diphosphate. ATP + D-Ribose 5-phosphate <=> AMP + 5-Phospho-alpha-D-ribose 1-diphosphate (R01049, EC 2.7.6.1). Catalysed by ribose-phosphate pyrophosphokinase: EMUR_04200.
- D-Ribose 5-phosphate <=> D-Ribulose 5-phosphate (R01056, EC 5.3.1.6). Catalysed by ribose 5-phosphate isomerase B: EMUR_02170.
- D-Glyceraldehyde 3-phosphate + Sedoheptulose 7-phosphate <=> D-Erythrose 4-phosphate + D-Fructose 6-phosphate. Sedoheptulose 7-phosphate + D-Glyceraldehyde 3-phosphate <=> D-Erythrose 4-phosphate + D-Fructose 6-phosphate (R08575, EC 2.2.1.2). Catalysed by transaldolase: EMUR_02410.
- D-Fructose 6-phosphate <=> D-Fructose 1,6-bisphosphate. D-Fructose 1,6-bisphosphate + H2O <=> D-Fructose 6-phosphate + Orthophosphate (R00762, EC 3.1.3.11). Catalysed by fructose-1,6-bisphosphatase II: glpX (EMUR_03415).
- 2-Oxoadipate <=> Glutaryl-CoA. 2-Oxoadipate + CoA + NAD+ <=> Glutaryl-CoA + CO2 + NADH + H+ (R01933, EC 1.2.1.-). Catalysed by dihydrolipoyl dehydrogenase: EMUR_00665, EMUR_02730; 2-oxoglutarate dehydrogenase E2 component (dihydrolipoamide succinyltransferase): EMUR_04345.
- Propanoyl-CoA <=> (S)-Methylmalonyl-CoA. ATP + Propanoyl-CoA + HCO3- <=> ADP + Orthophosphate + (S)-Methylmalonyl-CoA (R01859, EC 6.4.1.3). Catalysed by propionyl-CoA carboxylase alpha subunit: EMUR_02835; propionyl-CoA carboxylase beta subunit: EMUR_02320.
- Isocitrate <=> Oxalosuccinate. Isocitrate + NADP+ <=> Oxalosuccinate + NADPH + H+ (R01899, EC 1.1.1.42). Catalysed by isocitrate dehydrogenase: EMUR_04520.
- Oxalosuccinate <=> 2-Oxoglutarate. Oxalosuccinate <=> 2-Oxoglutarate + CO2 (R00268, EC 1.1.1.42). Catalysed by isocitrate dehydrogenase: EMUR_04520.
- (S)-Malate <=> Fumarate. (S)-Malate <=> Fumarate + H2O (R01082, EC 4.2.1.2). Catalysed by fumarate hydratase, class II: fumC (EMUR_03345).
- 1D-myo-Inositol 3-phosphate <=> myo-Inositol. 1D-myo-Inositol 3-phosphate + H2O <=> myo-Inositol + Orthophosphate (R01187, EC 3.1.3.25). Catalysed by myo-inositol-1(or 4)-monophosphatase: EMUR_01550.
- Succinate <=> Succinyl-CoA. ATP + Succinate + CoA <=> ADP + Orthophosphate + Succinyl-CoA (R00405, EC 6.2.1.5). Catalysed by succinyl-CoA synthetase alpha subunit: EMUR_00710; succinyl-CoA synthetase beta subunit: sucC (EMUR_00715).
- Succinate <=> Fumarate. Quinone + Succinate <=> Hydroquinone + Fumarate (R02164, EC 1.3.5.1). Catalysed by succinate dehydrogenase flavoprotein subunit: EMUR_03615; succinate dehydrogenase iron-sulfur subunit: sdhB (EMUR_03610); succinate dehydrogenase cytochrome b subunit: EMUR_00935; succinate dehydrogenase membrane anchor subunit: EMUR_00940.
- Fe-coproporphyrin III <=> Coproporphyrin III. Fe-coproporphyrin III + 2 H+ <=> Coproporphyrin III + Fe2+ (R11329, EC 4.99.1.9). Catalysed by protoporphyrin/coproporphyrin ferrochelatase: EMUR_03275.
- Aminofructose 6-phosphate <=> Iminoerythrose 4-phosphate. Aminofructose 6-phosphate + D-Ribose 5-phosphate <=> Iminoerythrose 4-phosphate + Sedoheptulose 7-phosphate (R06590, EC 2.2.1.1). Catalysed by transketolase: EMUR_02950.
- AMP <=> ADP. ATP + AMP <=> 2 ADP (R00127, EC 2.7.4.3). Catalysed by adenylate kinase: EMUR_03110.
- IMP <=> 1-(5'-Phosphoribosyl)-5-formamido-4-imidazolecarboxamide. IMP + H2O <=> 1-(5'-Phosphoribosyl)-5-formamido-4-imidazolecarboxamide (R01127, EC 3.5.4.10). Catalysed by phosphoribosylaminoimidazolecarboxamide formyltransferase / IMP cyclohydrolase: EMUR_04390.
- IMP <=> Xanthosine 5'-phosphate. IMP + NAD+ + H2O <=> Xanthosine 5'-phosphate + NADH + H+ (R01130, EC 1.1.1.205). Catalysed by IMP dehydrogenase: EMUR_03970.
- Xanthosine 5'-phosphate <=> Xanthosine. Xanthosine 5'-phosphate + H2O <=> Xanthosine + Orthophosphate (R02719, EC 3.1.3.5). Catalysed by 5'/3'-nucleotidase: EMUR_01475.
- 5-Phosphoribosylamine <=> 5-Phospho-alpha-D-ribose 1-diphosphate. 5-Phosphoribosylamine + Diphosphate + L-Glutamate <=> L-Glutamine + 5-Phospho-alpha-D-ribose 1-diphosphate + H2O (R01072, EC 2.4.2.14). Catalysed by amidophosphoribosyltransferase: EMUR_00380.
- Apo-[acyl-carrier protein] <=> Acyl-carrier protein. CoA + Apo-[acyl-carrier protein] <=> Adenosine 3',5'-bisphosphate + Acyl-carrier protein (R01625, EC 2.7.8.7). Catalysed by holo-[acyl-carrier protein] synthase: acpS (EMUR_01680).
- N-Acetylornithine <=> N-Acetyl-L-glutamate 5-semialdehyde. N-Acetylornithine + 2-Oxoglutarate <=> N-Acetyl-L-glutamate 5-semialdehyde + L-Glutamate (R02283, EC 2.6.1.11). Catalysed by acetylornithine/N-succinyldiaminopimelate aminotransferase: argD (EMUR_01070).
- 5-Phosphoribosylamine <=> 5'-Phosphoribosylglycinamide. ATP + 5-Phosphoribosylamine + Glycine <=> ADP + Orthophosphate + 5'-Phosphoribosylglycinamide (R04144, EC 6.3.4.13). Catalysed by phosphoribosylamine---glycine ligase: EMUR_04130.
- 5'-Phosphoribosylglycinamide <=> 5'-Phosphoribosyl-N-formylglycinamide. 10-Formyltetrahydrofolate + 5'-Phosphoribosylglycinamide <=> Tetrahydrofolate + 5'-Phosphoribosyl-N-formylglycinamide (R04325, EC 2.1.2.2). Catalysed by phosphoribosylglycinamide formyltransferase 1: EMUR_03365.
- 5'-Phosphoribosyl-N-formylglycinamide <=> 2-(Formamido)-N1-(5'-phosphoribosyl)acetamidine. ATP + 5'-Phosphoribosyl-N-formylglycinamide + L-Glutamine + H2O <=> ADP + Orthophosphate + 2-(Formamido)-N1-(5'-phosphoribosyl)acetamidine + L-Glutamate (R04463, EC 6.3.5.3). Catalysed by phosphoribosylformylglycinamidine synthase subunit PurQ / glutaminase: EMUR_03405; phosphoribosylformylglycinamidine synthase subunit PurSL: EMUR_03445.
- 2-(Formamido)-N1-(5'-phosphoribosyl)acetamidine <=> Aminoimidazole ribotide. ATP + 2-(Formamido)-N1-(5'-phosphoribosyl)acetamidine <=> ADP + Orthophosphate + Aminoimidazole ribotide (R04208, EC 6.3.3.1). Catalysed by phosphoribosylformylglycinamidine cyclo-ligase: EMUR_03480.
- Aminoimidazole ribotide <=> 5-Carboxyamino-1-(5-phospho-D-ribosyl)imidazole. ATP + Aminoimidazole ribotide + HCO3- <=> ADP + Orthophosphate + 5-Carboxyamino-1-(5-phospho-D-ribosyl)imidazole (R07404, EC 6.3.4.18). Catalysed by 5-(carboxyamino)imidazole ribonucleotide synthase: EMUR_04220.
- 5-Carboxyamino-1-(5-phospho-D-ribosyl)imidazole <=> 1-(5-Phospho-D-ribosyl)-5-amino-4-imidazolecarboxylate (R07405, EC 5.4.99.18). Catalysed by 5-(carboxyamino)imidazole ribonucleotide mutase: purE (EMUR_00470).
- 1-(5-Phospho-D-ribosyl)-5-amino-4-imidazolecarboxylate <=> 1-(5'-Phosphoribosyl)-5-amino-4-(N-succinocarboxamide)-imidazole. ATP + 1-(5-Phospho-D-ribosyl)-5-amino-4-imidazolecarboxylate + L-Aspartate <=> ADP + Orthophosphate + 1-(5'-Phosphoribosyl)-5-amino-4-(N-succinocarboxamide)-imidazole (R04591, EC 6.3.2.6). Catalysed by phosphoribosylaminoimidazole-succinocarboxamide synthase: EMUR_03740.
- 1-(5'-Phosphoribosyl)-5-amino-4-(N-succinocarboxamide)-imidazole <=> 1-(5'-Phosphoribosyl)-5-amino-4-imidazolecarboxamide. 1-(5'-Phosphoribosyl)-5-amino-4-(N-succinocarboxamide)-imidazole <=> Fumarate + 1-(5'-Phosphoribosyl)-5-amino-4-imidazolecarboxamide (R04559, EC 4.3.2.2). Catalysed by adenylosuccinate lyase: EMUR_01215.
- 1-(5'-Phosphoribosyl)-5-amino-4-imidazolecarboxamide <=> 1-(5'-Phosphoribosyl)-5-formamido-4-imidazolecarboxamide. 10-Formyltetrahydrofolate + 1-(5'-Phosphoribosyl)-5-amino-4-imidazolecarboxamide <=> Tetrahydrofolate + 1-(5'-Phosphoribosyl)-5-formamido-4-imidazolecarboxamide (R04560, EC 2.1.2.3). Catalysed by phosphoribosylaminoimidazolecarboxamide formyltransferase / IMP cyclohydrolase: EMUR_04390.
- 2-Octaprenyl-6-methoxy-1,4-benzoquinone <=> 2-Octaprenyl-3-methyl-6-methoxy-1,4-benzoquinone. 2-Octaprenyl-6-methoxy-1,4-benzoquinone + S-Adenosyl-L-methionine <=> 2-Octaprenyl-3-methyl-6-methoxy-1,4-benzoquinone + S-Adenosyl-L-homocysteine (R04990). Catalysed by demethylmenaquinone methyltransferase / 2-methoxy-6-polyprenyl-1,4-benzoquinol methylase: EMUR_04095.
- 2-Octaprenyl-3-methyl-5-hydroxy-6-methoxy-1,4-benzoquinone <=> Ubiquinone-8. 2-Octaprenyl-3-methyl-5-hydroxy-6-methoxy-1,4-benzoquinone + S-Adenosyl-L-methionine <=> Ubiquinone-8 + S-Adenosyl-L-homocysteine (R05614, EC 2.1.1.64). Catalysed by 2-polyprenyl-6-hydroxyphenyl methylase / 3-demethylubiquinone-9 3-methyltransferase: EMUR_02175.
- Enzyme N6-(dihydrolipoyl)lysine + NAD+ <=> Enzyme N6-(lipoyl)lysine + NADH + H+ (R07618, EC 1.8.1.4). Catalysed by dihydrolipoyl dehydrogenase: EMUR_00665, EMUR_02730.

[Other genes on the map]
- EMUR_03020: phosphate acyltransferase [K03621; EC 2.3.1.274]
